One subsystem of AGORA 1.03 Paenibacillus lactis 154, a genome-scale metabolic model of Paenibacillus lactis 154: 11 reactions and 11 genes.

- apoprotein + CoA -> acyl carrier protein + H+ + adenosine 3,5-bismonophosphate(4-) in the cytosol. acyl-carrier protein synthase (EC 2.7.8.7), encoded by g.27495.CDS.6112.
- 2-Dehydropantoate <-> 3-methyl-2-oxobutanoate + formaldehyde in the cytosol. 2 dehydropantoate formaldehyde lyase 3 methyl 2 oxobutanoate forming, encoded by g.27495.CDS.5385.
- 3-methyl-2-oxobutanoate + H2O + 5,10-Methylenetetrahydrofolate -> 2-Dehydropantoate + 5,6,7,8-Tetrahydrofolate in the cytosol. 3-methyl-2-oxobutanoate hydroxymethyltransferase (EC 2.1.2.11), encoded by 743719.3.peg.2712.
- 2-Dehydropantoate + H+ + NADPH <-> NADP+ + (R)-Pantoate in the cytosol. 2 dehydropantoate 2 reductase, encoded by 743719.3.peg.2304.
- beta-alanine + ATP + (R)-Pantoate -> AMP + H+ + (R)-Pantothenate + Diphosphate in the cytosol. pantothenate synthase (EC 6.3.2.1), encoded by 743719.3.peg.2713.
- ATP + (R)-Pantothenate -> D-4-Phosphopantothenate + ADP + H+ in the cytosol. Pantothenate Kinase (EC 2.7.1.33), encoded by 743719.3.peg.5845.
- D-4-Phosphopantothenate + ATP + L-cysteine -> N-((R)-4-Phosphopantothenoyl)-L-cysteine + AMP + H+ + Diphosphate in the cytosol. Phosphopantothenate-Cysteine Ligase (EC 6.3.2, 6.3.2.5), encoded by 743719.3.peg.2500.
- N-((R)-4-Phosphopantothenoyl)-L-cysteine + H+ -> CO2 + Pantetheine 4-phosphate in the cytosol. Phosphopantothenoylcysteine Decarboxylase (EC 4.1.1.36), encoded by 743719.3.peg.2500.
- ATP + H+ + Pantetheine 4-phosphate -> Dephospho-CoA + Diphosphate in the cytosol. Phosphopantetheine Adenylyltransferase (Ec 2.7.7.3), encoded by 743719.3.peg.1831 or 743719.3.peg.5049.
- ATP + Dephospho-CoA -> ADP + CoA + H+ in the cytosol. Dephospho Coenzyme A Kinase (EC 2.7.1.24), encoded by 743719.3.peg.265.
- D-4-Phosphopantothenate + CTP + L-cysteine -> N-((R)-4-Phosphopantothenoyl)-L-cysteine + CMP + H+ + Diphosphate in the cytosol. (R)-4-Phosphopantothenate:L-Cysteine Ligase Ec:6.3.2.5, encoded by g.27495.CDS.2734.

Genes: g.27495.CDS.5385, g.27495.CDS.6112, 743719.3.peg.265, 743719.3.peg.2304, 743719.3.peg.2712, 743719.3.peg.2713, 743719.3.peg.5845, 743719.3.peg.2500, 743719.3.peg.1831, 743719.3.peg.5049, g.27495.CDS.2734

Subsystem: CoA synthesis